# Metabolic pathways - Dendroctonus ponderosae (mountain pine beetle) (part 3 of 9)
KEGG pathway dpa01100
Organism: Dendroctonus ponderosae (mountain pine beetle) (Eukaryotes > Animals > Insects > Coleoptera)
Projected from a reference pathway through KEGG orthologs, so not all of it need apply to this organism.

C5 isoprenoid biosynthesis, mevalonate pathway (module M00095, complete in this genome):
Step 7: Isopentenyl diphosphate <=> Dimethylallyl diphosphate (R01123, EC 5.3.3.2). Catalysed by isopentenyl-diphosphate Delta-isomerase: Idi (109534110).

Tetrahydrobiopterin biosynthesis, GTP => BH4 (module M00842, complete in this genome):
Step 1: GTP <=> Formamidopyrimidine nucleoside triphosphate. GTP + H2O <=> Formamidopyrimidine nucleoside triphosphate (R00428, EC 3.5.4.16). Catalysed by GTP cyclohydrolase IA: 109538112, 109538114.
Step 2: Formamidopyrimidine nucleoside triphosphate <=> 2,5-Diaminopyrimidine nucleoside triphosphate. Formamidopyrimidine nucleoside triphosphate + H2O <=> 2,5-Diaminopyrimidine nucleoside triphosphate + Formate (R05046, EC 3.5.4.16). Catalysed by GTP cyclohydrolase IA: 109538112, 109538114.
Step 3: 2,5-Diaminopyrimidine nucleoside triphosphate <=> 2,5-Diamino-6-(5'-triphosphoryl-3',4'-trihydroxy-2'-oxopentyl)-amino-4-oxopyrimidine (R05048, EC 3.5.4.16). Catalysed by GTP cyclohydrolase IA: 109538112, 109538114.
Step 4: 2,5-Diamino-6-(5'-triphosphoryl-3',4'-trihydroxy-2'-oxopentyl)-amino-4-oxopyrimidine <=> 7,8-Dihydroneopterin 3'-triphosphate. 7,8-Dihydroneopterin 3'-triphosphate + H2O <=> 2,5-Diamino-6-(5'-triphosphoryl-3',4'-trihydroxy-2'-oxopentyl)-amino-4-oxopyrimidine (R04639, EC 3.5.4.16). Catalysed by GTP cyclohydrolase IA: 109538112, 109538114.
Step 5: 7,8-Dihydroneopterin 3'-triphosphate <=> 6-Pyruvoyltetrahydropterin. 7,8-Dihydroneopterin 3'-triphosphate <=> 6-Pyruvoyltetrahydropterin + Triphosphate (R04286, EC 4.2.3.12). Catalysed by 6-pyruvoyltetrahydropterin/6-carboxytetrahydropterin synthase: purple (109540054).
Step 6: 6-Pyruvoyltetrahydropterin <=> Tetrahydrobiopterin. Tetrahydrobiopterin + 2 NADP+ <=> 6-Pyruvoyltetrahydropterin + 2 NADPH + 2 H+ (R08208, EC 1.1.1.153). Catalysed by sepiapterin reductase: 109536677.

Pyrimidine deoxyribonucleotide biosynthesis, UDP => dTTP (module M00938, complete in this genome):
Step 1: UDP <=> dUDP. Reaction R02018 (RnrL, RnrS), as in step 7 of module M00053.
Step 2: dUDP <=> dUTP. Reaction R02331 (awd, 109545316), as in step 8 of module M00053.
Step 3: dUTP <=> dUMP. dUTP + H2O <=> dUMP + Diphosphate (R02100, EC 3.6.1.23). Catalysed by dUTP diphosphatase: 109536286.
Step 4: dUMP <=> dTMP. dUMP + 5,10-Methylenetetrahydrofolate <=> Dihydrofolate + dTMP (R02101, EC 2.1.1.45). Catalysed by thymidylate synthase: 109540199.
Step 5: dTMP <=> dTDP. ATP + dTMP <=> ADP + dTDP (R02094, EC 2.7.4.9). Catalysed by dTMP kinase: 109544592.
Step 6: dTDP <=> dTTP. ATP + dTDP <=> ADP + dTTP (R02093, EC 2.7.4.6). Catalysed by nucleoside-diphosphate kinase: awd, 109545316.

Guanine ribonucleotide biosynthesis, IMP => GDP,GTP (module M00050, complete in this genome):
Step 1: IMP <=> Xanthosine 5'-phosphate. IMP + NAD+ + H2O <=> Xanthosine 5'-phosphate + NADH + H+ (R01130, EC 1.1.1.205). Catalysed by IMP dehydrogenase: ras (109537935).
Step 2: Xanthosine 5'-phosphate <=> GMP. ATP + Xanthosine 5'-phosphate + Ammonia <=> AMP + Diphosphate + GMP (R01230, EC 6.3.5.2). Catalysed by GMP synthase (glutamine-hydrolysing): bur (109538258). Alternatively: ATP + Xanthosine 5'-phosphate + L-Glutamine + H2O <=> AMP + Diphosphate + GMP + L-Glutamate (R01231, EC 6.3.5.2). Catalysed by GMP synthase (glutamine-hydrolysing): bur.
Step 3: GMP <=> GDP. ATP + GMP <=> ADP + GDP (R00332, EC 2.7.4.8). Catalysed by guanylate kinase: 109532864, 109533197.
Step 4: GDP <=> GTP. ATP + GDP <=> ADP + GTP (R00330, EC 2.7.4.6). Catalysed by nucleoside-diphosphate kinase: awd, 109545316.

Pyrimidine ribonucleotide biosynthesis, UMP => UDP/UTP,CDP/CTP (module M00052, complete in this genome):
Step 1: UMP <=> UDP. ATP + UMP <=> ADP + UDP (R00158, EC 2.7.4.14). Catalysed by UMP-CMP kinase: Dak1 (109536627); UMP-CMP kinase 2, mitochondrial: 109546750.
Step 2: UDP <=> UTP. ATP + UDP <=> ADP + UTP (R00156, EC 2.7.4.6). Catalysed by nucleoside-diphosphate kinase: awd, 109545316.
Step 3: UTP <=> CTP. ATP + UTP + Ammonia <=> ADP + Orthophosphate + CTP (R00571, EC 6.3.4.2). Catalysed by CTP synthase: 109542827. Alternatively: ATP + UTP + L-Glutamine + H2O <=> ADP + Orthophosphate + CTP + L-Glutamate (R00573, EC 6.3.4.2). Catalysed by CTP synthase: 109542827.
Step 4: CTP <=> CDP. ATP + CDP <=> ADP + CTP (R00570, EC 2.7.4.6). Catalysed by nucleoside-diphosphate kinase: awd, 109545316.

C1-unit interconversion, eukaryotes (module M00141, complete in this genome):
Step 1: Tetrahydrofolate <=> 5,10-Methylenetetrahydrofolate. 5,10-Methylenetetrahydrofolate + Glycine + H2O <=> Tetrahydrofolate + L-Serine (R00945, EC 2.1.2.1). Catalysed by glycine hydroxymethyltransferase: Shmt (109538262).
Step 2: 5,10-Methylenetetrahydrofolate <=> 5,10-Methenyltetrahydrofolate. 5,10-Methylenetetrahydrofolate + NADP+ <=> 5,10-Methenyltetrahydrofolate + NADPH (R01220, EC 1.5.1.5). Catalysed by methylenetetrahydrofolate dehydrogenase (NADP+) / methenyltetrahydrofolate cyclohydrolase / formyltetrahydrofolate synthetase: 109533007, pug (109542585). Alternatively: 5,10-Methylenetetrahydrofolate + NAD+ <=> 5,10-Methenyltetrahydrofolate + NADH (R01218, EC 1.5.1.15). Catalysed by methylenetetrahydrofolate dehydrogenase(NAD+) / 5,10-methenyltetrahydrofolate cyclohydrolase: Nmdmc (109538981).
Step 3: 5,10-Methenyltetrahydrofolate <=> 10-Formyltetrahydrofolate. 5,10-Methenyltetrahydrofolate + H2O <=> 10-Formyltetrahydrofolate + H+ (R01655, EC 3.5.4.9). Catalysed by methylenetetrahydrofolate dehydrogenase (NADP+) / methenyltetrahydrofolate cyclohydrolase / formyltetrahydrofolate synthetase: 109533007, pug; methylenetetrahydrofolate dehydrogenase(NAD+) / 5,10-methenyltetrahydrofolate cyclohydrolase: Nmdmc.
Step 4: 10-Formyltetrahydrofolate <=> Tetrahydrofolate. Tetrahydrofolate + Formate + ATP <=> ADP + Orthophosphate + 10-Formyltetrahydrofolate (R00943, EC 6.3.4.3). Catalysed by methylenetetrahydrofolate dehydrogenase (NADP+) / methenyltetrahydrofolate cyclohydrolase / formyltetrahydrofolate synthetase: 109533007, pug.

Tyrosine degradation, tyrosine => homogentisate (module M00044, complete in this genome):
Step 1: L-Tyrosine <=> 3-(4-Hydroxyphenyl)pyruvate. L-Tyrosine + 2-Oxoglutarate <=> 3-(4-Hydroxyphenyl)pyruvate + L-Glutamate (R00734, EC 2.6.1.1, 2.6.1.5). Catalysed by tyrosine aminotransferase: 109545735; aspartate aminotransferase, cytoplasmic: Got1 (109534748), 109542327; aspartate aminotransferase, mitochondrial: Got2 (109546732).
Step 2: 3-(4-Hydroxyphenyl)pyruvate <=> Homogentisate. 3-(4-Hydroxyphenyl)pyruvate + Oxygen <=> Homogentisate + CO2 (R02521, EC 1.13.11.27). Catalysed by 4-hydroxyphenylpyruvate dioxygenase: 109536562.
Step 3: Homogentisate <=> 4-Maleylacetoacetate. Homogentisate + Oxygen <=> 4-Maleylacetoacetate (R02519, EC 1.13.11.5). Catalysed by homogentisate 1,2-dioxygenase: 109544586.
Step 4: 4-Maleylacetoacetate <=> 4-Fumarylacetoacetate (R03181, EC 5.2.1.2). Catalysed by maleylacetoacetate isomerase: 109536337.
Step 5: 4-Fumarylacetoacetate <=> Acetoacetate + Fumarate. Acetoacetate + Fumarate <=> 4-Fumarylacetoacetate + H2O (R01364, EC 3.7.1.2). Catalysed by fumarylacetoacetase: Faa (109540659).

Coenzyme A biosynthesis, pantothenate => CoA (module M00120, complete in this genome):
Step 1: Pantothenate <=> D-4'-Phosphopantothenate. ATP + Pantothenate <=> ADP + D-4'-Phosphopantothenate (R03018, EC 2.7.1.33). Catalysed by type II pantothenate kinase: fbl (109532764), 109542561.
Step 2: D-4'-Phosphopantothenate <=> (R)-4'-Phosphopantothenoyl-L-cysteine. ATP + D-4'-Phosphopantothenate + L-Cysteine <=> AMP + Diphosphate + (R)-4'-Phosphopantothenoyl-L-cysteine (R04230, EC 6.3.2.51). Catalysed by phosphopantothenate---cysteine ligase (ATP): 109535479.
Step 3: (R)-4'-Phosphopantothenoyl-L-cysteine <=> Pantetheine 4'-phosphate. (R)-4'-Phosphopantothenoyl-L-cysteine <=> Pantetheine 4'-phosphate + CO2 (R03269, EC 4.1.1.36). Catalysed by phosphopantothenoylcysteine decarboxylase: 109534477.
Step 4: Pantetheine 4'-phosphate <=> Dephospho-CoA. ATP + Pantetheine 4'-phosphate <=> Diphosphate + Dephospho-CoA (R03035, EC 2.7.7.3). Catalysed by phosphopantetheine adenylyltransferase / dephospho-CoA kinase: 109545265.
Step 5: Dephospho-CoA <=> CoA. ATP + Dephospho-CoA <=> ADP + CoA (R00130, EC 2.7.1.24). Catalysed by phosphopantetheine adenylyltransferase / dephospho-CoA kinase: 109545265.

Sphingosine biosynthesis (module M00099, complete in this genome):
Step 1: Palmitoyl-CoA <=> 3-Dehydrosphinganine. Palmitoyl-CoA + L-Serine <=> 3-Dehydrosphinganine + CoA + CO2 (R01281, EC 2.3.1.50). Catalysed by serine palmitoyltransferase: Spt-I (109537120), lace (109544191).
Step 2: 3-Dehydrosphinganine <=> Sphinganine. Sphinganine + NADP+ <=> 3-Dehydrosphinganine + NADPH + H+ (R02978, EC 1.1.1.102). Catalysed by 3-dehydrosphinganine reductase: 109537023.
Step 3: Sphinganine <=> Dihydroceramide. Acyl-CoA + Sphinganine <=> CoA + Dihydroceramide (R06517, EC 2.3.1.291). Catalysed by sphingoid base N-palmitoyltransferase: 109544248.
Step 4: Dihydroceramide <=> N-Acylsphingosine. Dihydroceramide + 2 Ferrocytochrome b5 + Oxygen + 2 H+ <=> N-Acylsphingosine + 2 Ferricytochrome b5 + 2 H2O (R06519, EC 1.14.19.17). Catalysed by sphingolipid 4-desaturase/C4-monooxygenase: 109543045, 125503041.
Step 5: N-Acylsphingosine <=> Sphingosine. N-Acylsphingosine + H2O <=> Fatty acid + Sphingosine (R01494, EC 3.5.1.23). Catalysed by neutral ceramidase: 109539809.

N-glycan precursor trimming (module M00073, complete in this genome):
Step 1: (Glc)3 (GlcNAc)2 (Man)9 (Asn)1 <=> (Glc)2 (GlcNAc)2 (Man)9 (Asn)1. H2O + G00009 <=> beta-D-Glucose + G00171 (R05979, EC 3.2.1.106). Catalysed by mannosyl-oligosaccharide glucosidase: 109543454.
Step 2: (Glc)2 (GlcNAc)2 (Man)9 (Asn)1 <=> (Glc)1 (GlcNAc)2 (Man)9 (Asn)1. H2O + G00171 <=> D-Glucose + G00010 (R05980, EC 3.2.1.207). Catalysed by mannosyl-oligosaccharide alpha-1,3-glucosidase: GCS2alpha (109539441).
Step 3: (Glc)1 (GlcNAc)2 (Man)9 (Asn)1 <=> (GlcNAc)2 (Man)9 (Asn)1. H2O + G00010 <=> D-Glucose + G00011 (R05981, EC 3.2.1.207). Catalysed by mannosyl-oligosaccharide alpha-1,3-glucosidase: GCS2alpha.
Step 4: (GlcNAc)2 (Man)9 (Asn)1 <=> (GlcNAc)2 (Man)8 (Asn)1. H2O + G00011 <=> D-Mannose + G10694 (R06722, EC 3.2.1.209). Catalysed by endoplasmic reticulum Man9GlcNAc2 1,2-alpha-mannosidase: alpha-Man-Ib (109541778).
Step 5: (GlcNAc)2 (Man)8 (Asn)1 <=> (GlcNAc)2 (Man)5 (Asn)1. G10694 + 3 H2O <=> G00012 + 3 D-Mannose (R12479, EC 3.2.1.113). Catalysed by mannosyl-oligosaccharide alpha-1,2-mannosidase: alpha-Man-Ia (109534603).

Molybdenum cofactor biosynthesis, GTP => molybdenum cofactor (module M00880, complete in this genome):
Step 1: GTP <=> (8S)-3',8-Cyclo-7,8-dihydroguanosine 5'-triphosphate. GTP + S-Adenosyl-L-methionine + Reduced acceptor <=> (8S)-3',8-Cyclo-7,8-dihydroguanosine 5'-triphosphate + 5'-Deoxyadenosine + L-Methionine + Acceptor (R09394, EC 4.1.99.22). Catalysed by GTP 3',8-cyclase / cyclic pyranopterin monophosphate synthase: Mocs1 (109542868).
Step 2: (8S)-3',8-Cyclo-7,8-dihydroguanosine 5'-triphosphate <=> Precursor Z. (8S)-3',8-Cyclo-7,8-dihydroguanosine 5'-triphosphate + H2O <=> Precursor Z + Diphosphate (R11372, EC 4.6.1.17). Catalysed by GTP 3',8-cyclase / cyclic pyranopterin monophosphate synthase: Mocs1.
Step 3: Precursor Z <=> Molybdopterin. Precursor Z + 2 Thiocarboxy-[sulfur-carrier protein] <=> Molybdopterin + 2 Sulfur-carrier protein (R09395, EC 2.8.1.12). Catalysed by molybdopterin synthase catalytic subunit: Mocs2B (109536871).
Step 4: Molybdopterin <=> Adenylated molybdopterin. ATP + Molybdopterin <=> Diphosphate + Adenylated molybdopterin (R09726, EC 2.7.7.75). Catalysed by gephyrin: cin (109534563).
Step 5: Adenylated molybdopterin <=> Molybdoenzyme molybdenum cofactor. Adenylated molybdopterin + Molybdate <=> Molybdoenzyme molybdenum cofactor + AMP + H2O (R09735, EC 2.10.1.1). Catalysed by gephyrin: cin.

Guanine ribonucleotide degradation, GMP => Urate (module M00959, complete in this genome):
Step 1: GMP <=> Guanosine. GMP + H2O <=> Guanosine + Orthophosphate (R01227, EC 3.1.3.5). Catalysed by 5'-nucleotidase: 109534147, Nt5b; 5'-nucleotidase: 109546314.
Step 2: Guanosine <=> Guanine. Guanosine + Orthophosphate <=> Guanine + alpha-D-Ribose 1-phosphate (R02147, EC 2.4.2.1). Catalysed by purine-nucleoside phosphorylase: 109540090, 109543366.
Step 3: Guanine <=> Xanthine. Guanine + H2O <=> Xanthine + Ammonia (R01676, EC 3.5.4.3). Catalysed by guanine deaminase: 109543855.
Step 4: Xanthine <=> Urate. Reaction R02103 (109536954), as in step 7 of module M00958. Alternatively: Reaction R02107 (109536954), as in step 7 of module M00958.

Adenine ribonucleotide biosynthesis, IMP => ADP,ATP (module M00049, complete in this genome):
Step 1: IMP <=> N6-(1,2-Dicarboxyethyl)-AMP. GTP + IMP + L-Aspartate <=> GDP + Orthophosphate + N6-(1,2-Dicarboxyethyl)-AMP (R01135, EC 6.3.4.4). Catalysed by adenylosuccinate synthase: 109545151.
Step 2: N6-(1,2-Dicarboxyethyl)-AMP <=> AMP. N6-(1,2-Dicarboxyethyl)-AMP <=> Fumarate + AMP (R01083, EC 4.3.2.2). Catalysed by adenylosuccinate lyase: 109545323.
Step 3: AMP => ADP. ATP + AMP <=> 2 ADP (R00127, EC 2.7.4.3). Catalysed by adenylate kinase: 109537689, Ak2 (109537978), Ak1 (109539882), 109543857; adenylate kinase: Ak6 (109539447). Alternatively: Nucleoside triphosphate + AMP <=> NDP + ADP (R00333, EC 2.7.4.10). Catalysed by nucleoside-triphosphate--adenylate kinase: Ak3 (109537901).
Step 4: ADP <=> ATP. ATP + NDP <=> ADP + Nucleoside triphosphate (R00331, EC 2.7.4.6). Catalysed by nucleoside-diphosphate kinase: awd, 109545316.

Inositol phosphate metabolism, PI=> PIP2 => Ins(1,4,5)P3 => Ins(1,3,4,5)P4 (module M00130, complete in this genome):
Step 1: 1-Phosphatidyl-D-myo-inositol <=> 1-Phosphatidyl-1D-myo-inositol 4-phosphate. ATP + 1-Phosphatidyl-D-myo-inositol <=> ADP + 1-Phosphatidyl-1D-myo-inositol 4-phosphate (R03361, EC 2.7.1.67). Catalysed by phosphatidylinositol 4-kinase A: Pi4KIIIalpha (109533230); phosphatidylinositol 4-kinase type 2: Pi4KIIalpha (109533116); phosphatidylinositol 4-kinase B: fwd (109532767).
Step 2: 1-Phosphatidyl-1D-myo-inositol 4-phosphate <=> 1-Phosphatidyl-D-myo-inositol 4,5-bisphosphate. ATP + 1-Phosphatidyl-1D-myo-inositol 4-phosphate <=> ADP + 1-Phosphatidyl-D-myo-inositol 4,5-bisphosphate (R03469, EC 2.7.1.68). Catalysed by 1-phosphatidylinositol-4-phosphate 5-kinase: PIP5K59B (109532741).
Step 3: 1-Phosphatidyl-D-myo-inositol 4,5-bisphosphate <=> D-myo-Inositol 1,4,5-trisphosphate. 1-Phosphatidyl-D-myo-inositol 4,5-bisphosphate + H2O <=> D-myo-Inositol 1,4,5-trisphosphate + 1,2-Diacyl-sn-glycerol (R03435, EC 3.1.4.11). Catalysed by phosphatidylinositol phospholipase C, gamma-1: sl (109537047); phosphatidylinositol phospholipase C, delta: 109542350; phosphatidylinositol phospholipase C, beta: Plc21C (109539926), norpA (109541674); phosphatidylinositol phospholipase C, epsilon: 109536544.
Step 4: D-myo-Inositol 1,4,5-trisphosphate <=> 1D-myo-Inositol 1,3,4,5-tetrakisphosphate. ATP + D-myo-Inositol 1,4,5-trisphosphate <=> ADP + 1D-myo-Inositol 1,3,4,5-tetrakisphosphate (R03433, EC 2.7.1.127). Catalysed by 1D-myo-inositol-triphosphate 3-kinase: IP3K2 (109533153).

Glycosaminoglycan biosynthesis, linkage tetrasaccharide (module M00057, complete in this genome):
Step 1: [Protein]-L-serine <=> (Xyl)1 (Ser)1. UDP-D-xylose + [Protein]-L-serine <=> UDP + G00154 (R05925, EC 2.4.2.26). Catalysed by protein xylosyltransferase: 109541768.
Step 2: (Xyl)1 (Ser)1 <=> (Gal)1 (Xyl)1 (Ser)1. UDP-D-galactose + G00154 <=> UDP + G00155 (R05926, EC 2.4.1.133). Catalysed by xylosylprotein 4-beta-galactosyltransferase: 109542053.
Step 3: (Gal)1 (Xyl)1 (Ser)1 <=> (Gal)2 (Xyl)1 (Ser)1. UDP-D-galactose + G00155 <=> UDP + G00156 (R05927, EC 2.4.1.134). Catalysed by galactosylxylosylprotein 3-beta-galactosyltransferase: 109534754.
Step 4: (Gal)2 (Xyl)1 (Ser)1 <=> (Gal)2 (GlcA)1 (Xyl)1 (Ser)1. UDP-D-glucuronate + G00156 <=> UDP + G00157 (R05928, EC 2.4.1.135). Catalysed by galactosylgalactosylxylosylprotein 3-beta-glucuronosyltransferase 3: 109545043.

Glycine cleavage system (module M00621, complete in this genome):
Step 1: Glycine + Lipoylprotein <=> [Protein]-S8-aminomethyldihydrolipoyllysine + CO2 (R03425, EC 1.4.4.2). Catalysed by glycine cleavage system P protein (glycine dehydrogenase): 109545530, 125504630.
Step 2: [Protein]-S8-aminomethyldihydrolipoyllysine + Tetrahydrofolate <=> Dihydrolipoylprotein + 5,10-Methylenetetrahydrofolate + Ammonia (R04125, EC 2.1.2.10). Catalysed by glycine cleavage system T protein (aminomethyltransferase): 109537070.
Step 3: Dihydrolipoylprotein <=> Lipoylprotein. Dihydrolipoylprotein + NAD+ <=> Lipoylprotein + NADH + H+ (R03815, EC 1.8.1.4). Catalysed by dihydrolipoyl dehydrogenase: 109543161.
Step 4: From the substrate of step 2: Glycine + Tetrahydrofolate <=> Ammonia + 5,10-Methylenetetrahydrofolate. Glycine + Tetrahydrofolate + NAD+ <=> 5,10-Methylenetetrahydrofolate + Ammonia + CO2 + NADH + H+ (R01221, EC 1.4.1.27). Catalysed by glycine cleavage system P protein (glycine dehydrogenase): 109545530, 125504630; dihydrolipoyl dehydrogenase: 109543161; glycine cleavage system T protein (aminomethyltransferase): 109537070; glycine cleavage system H protein: ppl (109541833).

Galactose degradation, Leloir pathway, galactose => alpha-D-glucose-1P (module M00632, complete in this genome):
Step 1: D-Galactose <=> alpha-D-Galactose (R10619, EC 5.1.3.3). Catalysed by aldose 1-epimerase: 109533964, 109546772.
Step 2: alpha-D-Galactose <=> alpha-D-Galactose 1-phosphate. ATP + alpha-D-Galactose <=> ADP + alpha-D-Galactose 1-phosphate (R01092, EC 2.7.1.6). Catalysed by galactokinase: 109538287.
Step 3: alpha-D-Galactose 1-phosphate + UDP-glucose <=> UDP-alpha-D-galactose + D-Glucose 1-phosphate. UDP-glucose + alpha-D-Galactose 1-phosphate <=> D-Glucose 1-phosphate + UDP-alpha-D-galactose (R00955, EC 2.7.7.12). Catalysed by UDPglucose--hexose-1-phosphate uridylyltransferase: 109534467.
Step 4: UDP-alpha-D-galactose <=> UDP-glucose. UDP-glucose <=> UDP-alpha-D-galactose (R00291, EC 5.1.3.2). Catalysed by UDP-glucose 4-epimerase: 109534115.

Fatty acid biosynthesis, initiation (module M00082, complete in this genome):
Step 1: Acetyl-CoA <=> Malonyl-CoA. ATP + Acetyl-CoA + HCO3- <=> ADP + Orthophosphate + Malonyl-CoA (R00742, EC 6.4.1.2). Catalysed by acetyl-CoA carboxylase / biotin carboxylase 1: 109537075.
Step 2: Malonyl-CoA <=> Malonyl-[acyl-carrier protein]. Malonyl-CoA + Acyl-carrier protein <=> CoA + Malonyl-[acyl-carrier protein] (R01626, EC 2.3.1.39, 2.3.1.85). Catalysed by [acyl-carrier-protein] S-malonyltransferase: beg (109541813); fatty acid synthase, animal type: FASN1, 109542929, 109542979, 109544836.
Step 3: From the substrate of step 1: Acetyl-CoA <=> Acetyl-[acyl-carrier protein]. Acetyl-CoA + Acyl-carrier protein <=> CoA + Acetyl-[acyl-carrier protein] (R01624, EC 2.3.1.85). Catalysed by fatty acid synthase, animal type: FASN1, 109542929, 109542979, 109544836.
Step 4: Acetyl-[acyl-carrier protein] + Malonyl-[acyl-carrier protein] <=> Acetoacetyl-[acp]. Reaction R04355 (FASN1, 109542929, 109542979, 109544836, 109543268), as in step 1 of module M00083.

Triacylglycerol biosynthesis (module M00089, complete in this genome):
Step 1: sn-Glycerol 3-phosphate <=> 1-Acyl-sn-glycerol 3-phosphate. sn-Glycerol 3-phosphate + Acyl-CoA <=> 1-Acyl-sn-glycerol 3-phosphate + CoA (R00851, EC 2.3.1.15). Catalysed by glycerol-3-phosphate O-acyltransferase 1/2: mino (109545486); glycerol-3-phosphate O-acyltransferase 3/4: Gpat4 (109543413), 109546478.
Step 2: 1-Acyl-sn-glycerol 3-phosphate <=> Phosphatidate. Phosphatidate + CoA <=> 1-Acyl-sn-glycerol 3-phosphate + Acyl-CoA (R02241, EC 2.3.1.51). Catalysed by lysophosphatidate acyltransferase: 109544575, 109544669; lysocardiolipin and lysophospholipid acyltransferase: 109543761; lysophospholipid acyltransferase 1/2: oys (109539747); lysophosphatidic acid acyltransferase / lysophosphatidylinositol acyltransferase: 109546717.
Step 3: Phosphatidate <=> 1,2-Diacyl-sn-glycerol. Phosphatidate + H2O <=> 1,2-Diacyl-sn-glycerol + Orthophosphate (R02239, EC 3.1.3.4). Catalysed by phospholipid phosphatase: 109540643, 109540644, 109542317, 125505283, 125505284; phosphatidate phosphatase LPIN: Lpin (109540508).
Step 4: 1,2-Diacyl-sn-glycerol <=> Triacylglycerol. Triacylglycerol + CoA <=> 1,2-Diacyl-sn-glycerol + Acyl-CoA (R02251, EC 2.3.1.20). Catalysed by diacylglycerol O-acyltransferase 1: mdy (109533688).

UDP-GlcNAc biosynthesis, eukaryotes, Fru-6P => UDP-GlcNAc (module M00892, complete in this genome):
Step 1: D-Fructose 6-phosphate <=> D-Glucosamine 6-phosphate. L-Glutamine + D-Fructose 6-phosphate <=> L-Glutamate + D-Glucosamine 6-phosphate (R00768, EC 2.6.1.16). Catalysed by glutamine---fructose-6-phosphate transaminase (isomerizing): 109534516.
Step 2: D-Glucosamine 6-phosphate <=> N-Acetyl-D-glucosamine 6-phosphate. Acetyl-CoA + D-Glucosamine 6-phosphate <=> CoA + N-Acetyl-D-glucosamine 6-phosphate (R02058, EC 2.3.1.4). Catalysed by glucosamine-phosphate N-acetyltransferase: Gnpnat (109545138).
Step 3: N-Acetyl-D-glucosamine 6-phosphate <=> N-Acetyl-alpha-D-glucosamine 1-phosphate (R08193, EC 5.4.2.3). Catalysed by phosphoacetylglucosamine mutase: nst (109537766).
Step 4: N-Acetyl-alpha-D-glucosamine 1-phosphate <=> UDP-N-acetyl-alpha-D-glucosamine. UTP + N-Acetyl-alpha-D-glucosamine 1-phosphate <=> Diphosphate + UDP-N-acetyl-alpha-D-glucosamine (R00416, EC 2.7.7.23). Catalysed by UDP-N-acetylglucosamine/UDP-N-acetylgalactosamine diphosphorylase: mmy (109532933), 109540022.

Proline metabolism (module M00972, complete in this genome):
Step 1: L-Ornithine <=> L-Glutamate 5-semialdehyde. L-Ornithine + 2-Oxoglutarate <=> L-Glutamate 5-semialdehyde + L-Glutamate (R00667, EC 2.6.1.13). Catalysed by ornithine--oxo-acid transaminase: Oat (109537753).
Step 2: L-Glutamate 5-semialdehyde <=> (S)-1-Pyrroline-5-carboxylate. L-Glutamate 5-semialdehyde <=> (S)-1-Pyrroline-5-carboxylate + H2O (R03314). Non-enzymatic.
Step 3: (S)-1-Pyrroline-5-carboxylate <=> L-Proline. L-Proline + NAD+ <=> (S)-1-Pyrroline-5-carboxylate + NADH + H+ (R01248, EC 1.5.1.2). Catalysed by pyrroline-5-carboxylate reductase: P5cr-2 (109538885), 109543898, 109543901. Alternatively: L-Proline + NADP+ <=> (S)-1-Pyrroline-5-carboxylate + NADPH + H+ (R01251, EC 1.5.1.2). Catalysed by pyrroline-5-carboxylate reductase: P5cr-2, 109543898, 109543901.
Step 4: L-Proline <=> (S)-1-Pyrroline-5-carboxylate. L-Proline + Quinone <=> (S)-1-Pyrroline-5-carboxylate + Hydroquinone (R01253, EC 1.5.5.2). Catalysed by proline dehydrogenase: slgA (109546508).

Serine biosynthesis, glycerate-3P => serine (module M00020, complete in this genome):
Step 1: 3-Phospho-D-glycerate <=> 3-Phosphonooxypyruvate. 3-Phospho-D-glycerate + NAD+ <=> 3-Phosphonooxypyruvate + NADH + H+ (R01513, EC 1.1.1.95). Catalysed by D-3-phosphoglycerate dehydrogenase / 2-oxoglutarate reductase: 109536037.
Step 2: 3-Phosphonooxypyruvate <=> O-Phospho-L-serine. O-Phospho-L-serine + 2-Oxoglutarate <=> 3-Phosphonooxypyruvate + L-Glutamate (R04173, EC 2.6.1.52). Catalysed by phosphoserine aminotransferase: 109543110, 109546241.
Step 3: O-Phospho-L-serine <=> L-Serine. O-Phospho-L-serine + H2O <=> L-Serine + Orthophosphate (R00582, EC 3.1.3.3). Catalysed by phosphoserine phosphatase: 109543959.

C10-C20 isoprenoid biosynthesis, non-plant eukaryotes (module M00367, complete in this genome):
Step 1: Dimethylallyl diphosphate + Isopentenyl diphosphate <=> Geranyl diphosphate. Dimethylallyl diphosphate + Isopentenyl diphosphate <=> Diphosphate + Geranyl diphosphate (R01658, EC 2.5.1.1). Catalysed by farnesyl diphosphate synthase: Fpps (109543592); geranylgeranyl diphosphate synthase, type III: qm (109541376).
Step 2: Geranyl diphosphate + Isopentenyl diphosphate <=> trans,trans-Farnesyl diphosphate. Geranyl diphosphate + Isopentenyl diphosphate <=> Diphosphate + trans,trans-Farnesyl diphosphate (R02003, EC 2.5.1.10). Catalysed by farnesyl diphosphate synthase: Fpps; geranylgeranyl diphosphate synthase, type III: qm.
Step 3: trans,trans-Farnesyl diphosphate + Isopentenyl diphosphate <=> Geranylgeranyl diphosphate. trans,trans-Farnesyl diphosphate + Isopentenyl diphosphate <=> Diphosphate + Geranylgeranyl diphosphate (R02061, EC 2.5.1.29). Catalysed by geranylgeranyl diphosphate synthase, type III: qm.

Methionine degradation (module M00035, complete in this genome):
Step 1: L-Methionine <=> S-Adenosyl-L-methionine. Reaction R00177 (109542804), as in step 1 of module M00034.
Step 2: S-Adenosyl-L-methionine <=> S-Adenosyl-L-homocysteine. Reaction R04858. No gene is listed for this step.
Step 3: S-Adenosyl-L-homocysteine <=> L-Homocysteine. S-Adenosyl-L-homocysteine + H2O <=> Adenosine + L-Homocysteine (R00192, EC 3.13.2.1). Catalysed by adenosylhomocysteinase: 109541029, 109543634.
Step 4: L-Serine + L-Homocysteine <=> L-Cystathionine. L-Serine + L-Homocysteine <=> L-Cystathionine + H2O (R01290, EC 4.2.1.22). Catalysed by cystathionine beta-synthase: 109534631, 109534936, 109544276.

Glycosaminoglycan biosynthesis, chondroitin sulfate backbone (module M00058, complete in this genome):
Step 1: (Gal)2 (GlcA)1 (Xyl)1 (Ser)1 <=> (Gal)2 (GalNAc)1 (GlcA)1 (Xyl)1 (Ser)1. UDP-N-acetyl-D-galactosamine + G00157 <=> UDP + G00158 (R05929, EC 2.4.1.174). Catalysed by chondroitin sulfate N-acetylgalactosaminyltransferase 1/2: Csgalnact (109542837).
Step 2: (Gal)2 (GalNAc)1 (GlcA)1 (Xyl)1 (Ser)1 <=> (Gal)2 (GalNAc)1 (GlcA)2 (Xyl)1 (Ser)1. UDP-D-glucuronate + G00158 <=> UDP + G00159 (R05931, EC 2.4.1.226). Catalysed by chondroitin polymerizing factor: Chpf (109544068); chondroitin sulfate synthase: Chsy (109539676).
Step 3: (Gal)2 (GalNAc)1 (GlcA)2 (Xyl)1 (Ser)1 <=> (Gal)2 (GalNAc)2 (GlcA)2 (Xyl)1 (Ser)1. UDP-N-acetyl-D-galactosamine + G00159 <=> UDP + G00160 (R05932, EC 2.4.1.175). Catalysed by chondroitin polymerizing factor: Chpf; chondroitin sulfate synthase: Chsy.

Glycosaminoglycan biosynthesis, heparan sulfate backbone (module M00059, complete in this genome):
Step 1: (Gal)2 (GlcA)1 (Xyl)1 (Ser)1 <=> (Gal)2 (GlcA)1 (GlcNAc)1 (Xyl)1 (Ser)1. UDP-N-acetyl-D-glucosamine + G00157 <=> UDP + G00162 (R05930, EC 2.4.1.223). Catalysed by alpha-1,4-N-acetylglucosaminyltransferase EXTL3: botv (109537502).
Step 2: (Gal)2 (GlcA)1 (GlcNAc)1 (Xyl)1 (Ser)1 <=> (Gal)2 (GlcA)2 (GlcNAc)1 (Xyl)1 (Ser)1. UDP-D-glucuronate + G00162 <=> UDP + G00163 (R05935, EC 2.4.1.225). Catalysed by glucuronyl/N-acetylglucosaminyl transferase EXT1: ttv (109537981); glucuronyl/N-acetylglucosaminyl transferase EXT2: sotv (109539467).
Step 3: (Gal)2 (GlcA)2 (GlcNAc)1 (Xyl)1 (Ser)1 <=> (Gal)2 (GlcA)2 (GlcNAc)2 (Xyl)1 (Ser)1. UDP-N-acetyl-D-glucosamine + G00163 <=> UDP + G00164 (R05936, EC 2.4.1.224). Catalysed by alpha-1,4-N-acetylglucosaminyltransferase EXTL3: botv.

Proline biosynthesis, glutamate => proline (module M00015, complete in this genome):
Step 1: L-Glutamate <=> L-Glutamyl 5-phosphate. ATP + L-Glutamate <=> ADP + L-Glutamyl 5-phosphate (R00239, EC 2.7.2.11). Catalysed by delta-1-pyrroline-5-carboxylate synthetase: 109543170, 109543202.
Step 2: L-Glutamyl 5-phosphate <=> L-Glutamate 5-semialdehyde. L-Glutamate 5-semialdehyde + Orthophosphate + NADP+ <=> L-Glutamyl 5-phosphate + NADPH + H+ (R03313, EC 1.2.1.41). Catalysed by delta-1-pyrroline-5-carboxylate synthetase: 109543170, 109543202.
Step 3: L-Glutamate 5-semialdehyde <=> (S)-1-Pyrroline-5-carboxylate. L-Glutamate 5-semialdehyde <=> (S)-1-Pyrroline-5-carboxylate + H2O (R03314). Non-enzymatic.
Step 4: (S)-1-Pyrroline-5-carboxylate <=> L-Proline. Reaction R01251 (P5cr-2, 109543898, 109543901), as in step 3 of module M00972.

Acylglycerol degradation (module M00098, complete in this genome):
Step 1: Triacylglycerol <=> 1,2-Diacyl-sn-glycerol. Triacylglycerol + H2O <=> 1,2-Diacyl-sn-glycerol + Fatty acid (R02250, EC 3.1.1.3). Catalysed by pancreatic triacylglycerol lipase: 109544206, 109545507, 109546628; pancreatic lipase-related protein 2: 109539325; patatin-like phospholipase domain-containing protein 2: 109534185.
Step 2: 1,2-Diacyl-sn-glycerol <=> 1-Acylglycerol. 1,2-Diacyl-sn-glycerol + H2O <=> 1-Acylglycerol + Fatty acid (R02687, EC 3.1.1.3). Catalysed by pancreatic triacylglycerol lipase: 109544206, 109545507, 109546628; pancreatic lipase-related protein 2: 109539325; patatin-like phospholipase domain-containing protein 2: 109534185.
Step 3: 1-Acylglycerol <=> Glycerol. 1-Acylglycerol + H2O <=> Glycerol + Fatty acid (R01351, EC 3.1.1.23). Catalysed by abhydrolase domain-containing protein 16A: 109539388.

UDP-Glc biosynthesis, Glc => UDP-Glc (module M00549, complete in this genome):
Step 1: alpha-D-Glucose <=> alpha-D-Glucose 6-phosphate. Reaction R01786 (109537604, 109537615, 109537752), as in step 1 of module M00001.
Step 2: alpha-D-Glucose 6-phosphate <=> D-Glucose 1-phosphate. D-Glucose 1-phosphate <=> alpha-D-Glucose 6-phosphate (R00959, EC 5.4.2.2). Catalysed by phosphoglucomutase: Pgm1 (109536999); phosphoglucomutase / phosphopentomutase: 109539625, 109544368.
Step 3: D-Glucose 1-phosphate <=> UDP-glucose. UTP + D-Glucose 1-phosphate <=> Diphosphate + UDP-glucose (R00289, EC 2.7.7.9). Catalysed by UTP--glucose-1-phosphate uridylyltransferase: 109542652.

Phosphatidylcholine (PC) biosynthesis, choline => PC (module M00090, complete in this genome):
Step 1: Choline <=> Choline phosphate. ATP + Choline <=> ADP + Choline phosphate (R01021, EC 2.7.1.32). Catalysed by choline/ethanolamine kinase: 109546443.
Step 2: Choline phosphate <=> CDP-choline. CTP + Choline phosphate <=> Diphosphate + CDP-choline (R01890, EC 2.7.7.15). Catalysed by choline-phosphate cytidylyltransferase: 109542398.
Step 3: CDP-choline <=> Phosphatidylcholine. CDP-choline + 1,2-Diacyl-sn-glycerol <=> CMP + Phosphatidylcholine (R01321, EC 2.7.8.2). Catalysed by choline/ethanolamine phosphotransferase: bbc (109535370).

Phosphatidylethanolamine (PE) biosynthesis, ethanolamine => PE (module M00092, complete in this genome):
Step 1: Ethanolamine <=> Ethanolamine phosphate. ATP + Ethanolamine <=> ADP + Ethanolamine phosphate (R01468, EC 2.7.1.82). Catalysed by ethanolamine kinase: 109533200; choline/ethanolamine kinase: 109546443.
Step 2: Ethanolamine phosphate <=> CDP-ethanolamine. CTP + Ethanolamine phosphate <=> Diphosphate + CDP-ethanolamine (R02038, EC 2.7.7.14). Catalysed by ethanolamine-phosphate cytidylyltransferase: 109543305.
Step 3: CDP-ethanolamine <=> Phosphatidylethanolamine. CDP-ethanolamine + 1,2-Diacyl-sn-glycerol <=> CMP + Phosphatidylethanolamine (R02057, EC 2.7.8.1). Catalysed by ethanolaminephosphotransferase: 109544328; choline/ethanolamine phosphotransferase: bbc.

Lipoic acid biosynthesis, animals and bacteria, octanoyl-ACP => dihydrolipoyl-H => dihydrolipoyl-E2 (module M00883, complete in this genome):
Step 1: Octanoyl-[acp] <=> [Glycine cleavage system H]-N6-octanoyl-L-lysine. Octanoyl-[acp] + Glycine cleavage system H <=> [Glycine cleavage system H]-N6-octanoyl-L-lysine + Acyl-carrier protein (R12428, EC 2.3.1.181). Catalysed by lipoyl(octanoyl) transferase 2: Lipt2 (109543952).
Step 2: [Glycine cleavage system H]-N6-octanoyl-L-lysine <=> Dihydrolipoylprotein. [Glycine cleavage system H]-N6-octanoyl-L-lysine + [Fe-S] cluster scaffold protein carrying a [4Fe-4S]2+ cluster + 2 S-Adenosyl-L-methionine + 2 Reduced [2Fe-2S] ferredoxin + 8 H+ <=> Dihydrolipoylprotein + [Fe-S] cluster scaffold protein + 2 Hydrogen sulfide + 4 Fe2+ + 2 L-Methionine + 2 5'-Deoxyadenosine + 2 Oxidized [2Fe-2S] ferredoxin (R12424, EC 2.8.1.8). Catalysed by lipoyl synthase: Las (109533636).
Step 3: Dihydrolipoylprotein <=> Enzyme N6-(dihydrolipoyl)lysine. Dihydrolipoylprotein + Lipoyl-carrier protein E2 <=> Glycine cleavage system H + Enzyme N6-(dihydrolipoyl)lysine (R12432, EC 2.3.1.204). Catalysed by lipoyltransferase 1: 109537976.

Molting hormone biosynthesis, insects, 2,22,25-trideoxyecdysone => ecdysone => 20-hydroxyecdysone (module M01013, complete in this genome):
Step 1: 2,22,25-Trideoxyecdysone <=> 2,22-Dideoxyecdysone (R08133, EC 1.14.-.-). Catalysed by ecdysteroid 25-hydroxylase: phtm (109543068).
Step 2: 2,22-Dideoxyecdysone <=> 2-Deoxyecdysone. 2,22-Dideoxyecdysone + Oxygen + 2 Reduced adrenal ferredoxin + 2 H+ <=> 2-Deoxyecdysone + 2 Oxidized adrenal ferredoxin + H2O (R08134, EC 1.14.15.44). Catalysed by 3-dehydro-2,22-dideoxyecdysone 22-hydroxylase: dib (109546687).
Step 3: 2-Deoxyecdysone <=> Ecdysone (R08135, EC 1.14.-.-). Catalysed by ecdysteroid 2-hydroxylase: sad (109534194).
Step 4: Ecdysone <=> 20-Hydroxyecdysone. Ecdysone + Reduced acceptor + Oxygen <=> 20-Hydroxyecdysone + Acceptor + H2O (R02374, EC 1.14.99.22). Catalysed by ecdysone 20-monooxygenase: shd (109533342).

GDP-Man biosynthesis, Man => GDP-Man (module M01015, complete in this genome):
Step 1: D-Mannose <=> D-Mannose 6-phosphate. ATP + D-Mannose <=> ADP + D-Mannose 6-phosphate (R01326, EC 2.7.1.1). Catalysed by hexokinase: 109537604, 109537615, 109537752.
Step 2: D-Mannose 6-phosphate <=> D-Mannose 1-phosphate (R01818, EC 5.4.2.8). Catalysed by phosphomannomutase: 109541352.
Step 3: D-Mannose 1-phosphate <=> GDP-mannose. GTP + D-Mannose 1-phosphate <=> Diphosphate + GDP-mannose (R00885, EC 2.7.7.13). Catalysed by mannose-1-phosphate guanylyltransferase: Gmppa (109533575), Gmppb (109534703).

Polyamine biosynthesis, arginine => ornithine => putrescine (module M00134, complete in this genome):
Step 1: L-Arginine <=> L-Ornithine. L-Arginine + H2O <=> L-Ornithine + Urea (R00551, EC 3.5.3.1). Catalysed by arginase: arg (109546691).
